AGORA2 Escherichia coli KTE162: Ubiquinone and other terpenoid-quinone biosynthesis
Organism: Escherichia coli KTE162
28 reactions and 19 genes.

reaction | equation | compartment | EC | gene rule | PMID
2OMMBOX: oxidoreductase | 2-Octaprenyl-3-methyl-6-methoxy-1,4-benzoquinone + NADPH + O2 => H2O + NADP+ + 2-Octaprenyl-3-methyl-5-hydroxy-6-methoxy-1,4-benzoquinone | cytosol | 1.14.13.- | 1182734.3.919_16.peg | -
DMQMT2: 3-demethylubiquinone-9 3-o-methyltransferase | S-Adenosyl-L-methionine + 2-Octaprenyl-3-methyl-5-hydroxy-6-methoxy-1,4-benzoquinone <=> S-Adenosyl-L-homocysteine + Ubiquinone-8 | cytosol | 2.1.1.64 | 1182734.3.2651_11.peg or 1182734.3.2651_11.peg or 1182734.3.42_11.peg or 1182734.3.42_11.peg | -
AMMQT72: S-adenosylmethione,2-demthylmenaquinone methyltransferase (menaquinone 7) | S-Adenosyl-L-homocysteine + Menaquinol 7 + NADP+ => 2-Demethylmenaquinone 7 + S-Adenosyl-L-methionine + NADPH | cytosol | - | - | -
DHNAOT7: 1,4-dihydroxy-2-naphthoate polyprenyltransferase | 2-Demethylmenaquinone 7 + CO2 + NADH + Diphosphate => 1,4-Dihydroxy-2-naphthoate + all-trans-Heptaprenyl diphosphate + NAD+ | cytosol | 2.5.1.74 | - | -
DHNAOT: 1,4-dihydroxy-2-naphthoate octaprenyltransferase | 1,4-Dihydroxy-2-naphthoate + all-trans-Octaprenyl diphosphate => 2-Demethylmenaquinone 8 + CO2 + H+ + Diphosphate | cytosol | - | 1182734.3.4457.peg | -
AMMQT8r: S-adenosylmethione:2-demthylmenaquinone methyltransferase (menaquinone 8) | 2-Demethylmenaquinone 8 + S-Adenosyl-L-methionine <=> S-Adenosyl-L-homocysteine + H+ + Menaquinone 8 | cytosol | - | 1182734.3.968.peg or 1182734.3.4355.peg | -
DHNAOT4: 1,4-dihydroxy-2-naphthoate octaprenyltransferase | 1,4-Dihydroxy-2-naphthoate + H+ + all-trans-Octaprenyl diphosphate => 2-Demethylmenaquinol 8 + CO2 + Diphosphate | cytosol | 2.5.1.74 | - | -
AMMQLT8: S-adenosylmethione:2-demthylmenaquinole methyltransferase (menaquinone 8) | 2-Demethylmenaquinol 8 + S-Adenosyl-L-methionine => S-Adenosyl-L-homocysteine + H+ + Menaquinol 8 | cytosol | 2.1.1.163 | - | -
DMQMT: 3-Dimethylubiquinonol 3-methyltransferase | 2-Octaprenyl-3-methyl-5-hydroxy-6-methoxy-1,4-benzoquinol + S-Adenosyl-L-methionine => S-Adenosyl-L-homocysteine + H+ + Ubiquinol-8 | cytosol | 2.1.1.64 | - | -
OHPHM: 2-octaprenyl-6-hydroxyphenol methylase | 2-Octaprenyl-6-hydroxyphenol + S-Adenosyl-L-methionine => 2-Octaprenyl-6-methoxyphenol + S-Adenosyl-L-homocysteine + H+ | cytosol | 2.1.1.222, 2.1.1.64 | 1182734.3.2651_11.peg or 1182734.3.2651_11.peg or 1182734.3.42_11.peg or 1182734.3.42_11.peg | -
2OMPHH: 2-octaprenyl-6-methoxyphenol hydroxylase | 2-Octaprenyl-6-methoxyphenol + O2 => 2-Octaprenyl-6-methoxy-1,4-benzoquinone + H2O | cytosol | 1.14.13.- | 1182734.3.3274.peg | -
OMPHHX3: 2-octaprenyl-6-methoxyphenol hydroxylase (anaerobic) | 2-Octaprenyl-6-methoxyphenol + 2 ATP + 3 H2O + NAD+ => 2-Octaprenyl-6-methoxy-1,4-benzoquinol + 2 ADP + 3 H+ + NADH + 2 phosphate | cytosol | 1.14.13.- | - | -
OMBZLM: 2-Octaprenyl-6-methoxy-benzoquinol methylase | 2-Octaprenyl-6-methoxy-1,4-benzoquinol + S-Adenosyl-L-methionine => 2-Octaprenyl-3-methyl-6-methoxy- 1,4-benzoquinol + S-Adenosyl-L-homocysteine + H+ | cytosol | 2.1.1.201 | - | -
OMMBLHX3: 2-Octaprenyl-3-methyl-6-methoxy-1,4-benzoquinol hydroxylase (anaerobic) | 2-Octaprenyl-3-methyl-6-methoxy- 1,4-benzoquinol + 2 ATP + 3 H2O + NAD+ => 2-Octaprenyl-3-methyl-5-hydroxy-6-methoxy-1,4-benzoquinol + 2 ADP + 3 H+ + NADH + 2 phosphate | cytosol | 1.14.13.- | - | -
CHRPL: Chorismate pyruvate lyase | chorismate => 4-hydroxybenzoate + Pyruvate | cytosol | 4.1.3.40 | 1182734.3.4569_1.peg | -
HBZOPT: Hydroxybenzoate octaprenyltransferase | 4-hydroxybenzoate + all-trans-Octaprenyl diphosphate => 3-Octaprenyl-4-hydroxybenzoate + Diphosphate | cytosol | 2.5.1.39 | 1182734.3.4570_4.peg | -
OPHBDC: Octaprenyl-hydroxybenzoate decarboxylase | 3-Octaprenyl-4-hydroxybenzoate + H+ => 2-Octaprenylphenol + CO2 | cytosol | 4.1.1.- | 1182734.3.4363_6.peg | -
NOPHMO: R04987 | 2-Octaprenylphenol + H+ + NADPH + O2 => 2-Octaprenyl-6-hydroxyphenol + H2O + NADP+ | cytosol | 1.14.13.- | 1182734.3.3273.peg | -
OPHHX3: 2-Octaprenylphenol hydroxylase (anaerobic) | 2-Octaprenylphenol + 2 ATP + 3 H2O + NAD+ => 2-Octaprenyl-6-hydroxyphenol + 2 ADP + 3 H+ + NADH + 2 phosphate | cytosol | - | - | -
2S6HCC: 2 succinyl 6 hydroxy 2 4 cyclohexadiene 1 carboxylate synthase | 2-Oxoglutarate + H+ + Isochorismate <=> 2-Succinyl-6-hydroxy-2,4-cyclohexadiene-1-carboxylate + CO2 + Pyruvate | cytosol | 4.2.99.20, 2.2.1.9 | - | -
SUCBZS: O-succinylbenzoate-CoA synthase | 2-Succinyl-6-hydroxy-2,4-cyclohexadiene-1-carboxylate => H2O + o-Succinylbenzoate | cytosol | 4.2.1.- | 1182734.3.2683.peg | -
SUCBZL: o-succinylbenzoate-CoA ligase | ATP + CoA + o-Succinylbenzoate => AMP + Diphosphate + O-Succinylbenzoyl-CoA | cytosol | 6.2.1.26 | 1182734.3.2682.peg | -
DHNAS: 1,4-dihydroxy-2-naphthoyl-CoA synthase | H+ + O-Succinylbenzoyl-CoA => 1,4-Dihydroxy-2-naphthoyl-CoA + H2O | cytosol | - | A31I_RS10570 | -
NCOAH: 1,4-dihydroxy-2-naphthoyl-CoA hydrolase | 1,4-Dihydroxy-2-naphthoyl-CoA + H2O => CoA + 1,4-Dihydroxy-2-naphthoate + H+ | cytosol | - | 1182734.3.1977.peg | -
NPHS: naphthoate synthase | O-Succinylbenzoyl-CoA => CoA + 1,4-Dihydroxy-2-naphthoate | cytosol | 4.1.3.36 | 1182734.3.2684.peg | -
ICHORS: isochorismate synthase | chorismate <=> Isochorismate | cytosol | 5.4.99.6 | 1182734.3.2687.peg | -
SEPHCHS: 2-succinyl-5-enolpyruvyl-6-hydroxy-3-cyclohexene-1-carboxylic-acid synthase | 2-Oxoglutarate + H+ + Isochorismate => 2-Succinyl-5-enolpyruvyl-6-hydroxy-3-cyclohexene-1-carboxylate + CO2 | cytosol | 2.2.1.9 | 1182734.3.2686.peg | -
SHCHCS3: 2-succinyl-6-hydroxy-2,4-cyclohexadiene-1-carboxylate synthase | 2-Succinyl-5-enolpyruvyl-6-hydroxy-3-cyclohexene-1-carboxylate => 2-Succinyl-6-hydroxy-2,4-cyclohexadiene-1-carboxylate + Pyruvate | cytosol | 4.2.99.20 | 1182734.3.2685.peg | -